Path2Models BMID000000140614: Reactions with no subsystem (part 3 of 4)
Organism: Lactobacillus brevis (strain ATCC 367 / JCM 1170)
559 reactions and 305 genes.

284. MNXR24111_i, EC 2.3.1.12
   CoA + a [pyruvate dehydrogenase E2 protein] N6-S-acetyldihydrolipoyl-L-lysine ⇌ a [pyruvate dehydrogenase E2 protein] N6-dihydrolipoyl-L-lysine + acetyl-CoA(4-)  (intracellular)

285. Acetyl-CoA:2-deoxystreptamine-antibiotic N3'-acetyltransferase, EC 2.3.1.81
   CoA + N(3')-acetyl-2-deoxystreptamine antibiotic ⇌ a 2-deoxystreptamine antibiotic + acetyl-CoA(4-)  (intracellular)
   Genes: MetaCyc_GJ8S_98_MONOMER

286. MNXR63000_i
   H(+) + CoA + H2O + N-acetylglutaminylglutamine ⇌ acetyl-CoA(4-) + 2 L-glutamine zwitterion  (intracellular)

287. MNXR61995_i, EC 2.3.1.16
   CoA + 3-oxo-fatty acyl-CoA(4-) ⇌ acetyl-CoA(4-) + a 2,3,4-saturated fatty acyl CoA  (intracellular)
   Genes: MetaCyc_GJ8S_2218_MONOMER

288. MNXR61857_i, EC 1.3.8.-
   an oxidized electron-transfer flavoprotein + a 2,3,4-saturated fatty acyl CoA ⇌ a reduced electron-transfer flavoprotein + a trans-2-enoyl-CoA  (intracellular)
   Genes: MetaCyc_GJ8S_1909_MONOMER

289. MNXR20180_i, EC 1.3.8.1
   crotonoyl-CoA(4-) + a reduced electron-transfer flavoprotein ⇌ an oxidized electron-transfer flavoprotein + butanoyl-CoA  (intracellular)

290. MNXR63112_i, EC 1.3.8.7
   an oxidized electron-transfer flavoprotein + decanoyl-CoA ⇌ a reduced electron-transfer flavoprotein + trans-dec-2-enoyl-CoA  (intracellular)
   Genes: MetaCyc_GJ8S_1909_MONOMER

291. MNXR62459_i, EC 1.3.8.7
   an oxidized electron-transfer flavoprotein + a medium-chain 2,3,4-saturated fatty acyl CoA ⇌ a reduced electron-transfer flavoprotein + a medium-chain trans-2,3-dehydroacyl-CoA  (intracellular)
   Genes: MetaCyc_GJ8S_1909_MONOMER

292. MNXR61623_i, EC 2.8.3.9
   acetoacetate + butanoyl-CoA ⇌ butyrate + acetoacetyl-CoA  (intracellular)

293. MNXR61984_i, EC 2.3.3.10
   H2O + acetyl-CoA(4-) + acetoacetyl-CoA ⇌ H(+) + CoA + (3S)-3-hydroxy-3-methylglutaryl-CoA(5-)  (intracellular)
   Genes: MetaCyc_GJ8S_1363_MONOMER

294. MNXR61851_i, EC 2.3.1.9
   CoA + acetoacetyl-CoA ⇌ 2 acetyl-CoA(4-)  (intracellular)
   Genes: MetaCyc_GJ8S_2218_MONOMER

295. MNXR62625_i, EC 2.3.1.9
   CoA + β-ketovaleryl-CoA ⇌ acetyl-CoA(4-) + propanoyl-CoA  (intracellular)
   Genes: MetaCyc_GJ8S_2218_MONOMER

296. MNXR62082_i, EC 2.3.1.-
   phosphate + propanoyl-CoA ⇌ CoA + propanoyl phosphate  (intracellular)
   Genes: MetaCyc_GJ8S_1608_MONOMER

297. MNXR62028_i, EC 2.3.1.9
   CoA + 2-methylacetoacetyl-CoA(4-) ⇌ acetyl-CoA(4-) + propanoyl-CoA  (intracellular)
   Genes: MetaCyc_GJ8S_2218_MONOMER

298. MNXR22346_i, EC 3.1.2.-
   H2O + 3-[(3aS,4S,5R,7aS)-5-hydroxy-7a-methyl-1-oxo-octahydro-1H-inden-4-yl]-3-oxopropanoyl-CoA ⇌ H(+) + 3-[(3aS,4S,5R,7aS)-5-hydroxy-7a-methyl-1-oxo-octahydro-1H-indene-4-carboxylate + acetyl-CoA(4-)  (intracellular)

299. Acyl-CoA:beta-D-galactoside 6-acetyltransferase, EC 2.3.1.18
   CoA + 6-O-acetyl-beta-D-galactoside ⇌ acetyl-CoA(4-) + a beta-D-galactoside  (intracellular)
   Genes: MetaCyc_GJ8S_266_MONOMER or MetaCyc_GJ8S_1745_MONOMER or MetaCyc_GJ8S_1928_MONOMER

300. MNXR61701_i, EC 3.2.1.23
   H2O + a beta-D-galactoside ⇌ beta-D-galactose + a non galactosylated galactose acceptor  (intracellular)
   Genes: MetaCyc_GJ8S_465_MONOMER or MetaCyc_GJ8S_2258_MONOMER or MetaCyc_GJ8S_2259_MONOMER

301. MNXR61892_i, EC 3.2.1.108, 3.2.1.23
   H2O + alpha-lactose ⇌ beta-D-glucose + beta-D-galactose  (intracellular)
   Genes: MetaCyc_GJ8S_465_MONOMER or MetaCyc_GJ8S_2258_MONOMER or MetaCyc_GJ8S_2259_MONOMER

302. MNXR20123_i, EC 3.2.1.22
   H2O + beta-melibiose ⇌ beta-D-glucose + alpha-D-galactose  (intracellular)
   Genes: MetaCyc_GJ8S_1758_MONOMER

303. MNXR61839_i, EC 3.2.1.86
   H2O + 6-phosphonato-beta-D-glucosyl-(1->4)-D-glucose(2-) ⇌ beta-D-glucose + beta-D-glucose 6-phosphate(2-)  (intracellular)
   Genes: MetaCyc_GJ8S_465_MONOMER

304. MNXR19791_i, EC 3.2.1.74
   beta-D-glucose + a 1,4-β-D-glucan ⇌ a 1,4-β-D-glucan  (intracellular)
   Genes: MetaCyc_GJ8S_465_MONOMER

305. MNXR63102_i, EC 3.2.1.21
   H2O + (R)-4-hydroxymandelonitrile beta-D-glucoside ⇌ beta-D-glucose + hydrogen cyanide + 4-hydroxybenzaldehyde  (intracellular)
   Genes: MetaCyc_GJ8S_465_MONOMER

306. MNXR23025_i, EC 3.2.1.21
   H2O + cis-beta-D-glucosyl-2-hydroxycinnamate ⇌ beta-D-glucose + cis-2-coumarate  (intracellular)
   Genes: MetaCyc_GJ8S_465_MONOMER

307. MNXR63103_i, EC 3.2.1.21
   H2O + linustatin ⇌ beta-D-glucose + linamarin  (intracellular)
   Genes: MetaCyc_GJ8S_465_MONOMER

308. cellobiose glucohydrolase, EC 3.2.1.108, 3.2.1.21, 3.2.1.74
   2 beta-D-glucose ⇌ beta-cellobiose + H2O  (intracellular)
   Genes: MetaCyc_GJ8S_465_MONOMER

309. MNXR63104_i, EC 3.2.1.21
   H2O + neolinustatin ⇌ beta-D-glucose + lotaustralin  (intracellular)
   Genes: MetaCyc_GJ8S_465_MONOMER

310. MNXR49061_i, EC 3.2.1.21
   beta-D-glucose + a non glucosylated glucose acceptor ⇌ beta-D-glucoside + H2O  (intracellular)
   Genes: MetaCyc_GJ8S_465_MONOMER

311. MNXR22119_i, EC 3.2.1.177
   beta-D-glucose + alpha-D-xylose ⇌ isoprimeverose + H2O  (intracellular)
   Genes: MetaCyc_GJ8S_462_MONOMER

312. 3-Ketolactose galactohydrolase, EC 3.2.1.23
   H2O + 3'-ketolactose ⇌ beta-D-glucose + 3-keto-beta-D-galactose  (intracellular)
   Genes: MetaCyc_GJ8S_465_MONOMER or MetaCyc_GJ8S_2258_MONOMER or MetaCyc_GJ8S_2259_MONOMER

313. MNXR37183_i, EC 2.4.1.8
   beta-D-glucose + beta-D-glucose 1-phosphate(2-) ⇌ beta-maltose + phosphate  (intracellular)
   Genes: MetaCyc_GJ8S_358_MONOMER

314. MNXR39720_i, EC 3.2.1.20
   H2O + alpha-maltotriose ⇌ beta-maltose + alpha-D-glucose  (intracellular)
   Genes: MetaCyc_GJ8S_137_MONOMER

315. MNXR39730_i, EC 2.4.1.25
   beta-D-glucose + alpha-maltotetraose ⇌ alpha-maltotriose + beta-maltose  (intracellular)

316. MNXR39737_i, EC 2.4.1.1
   alpha-maltotriose + alpha-D-glucose 1-phosphate(2-) ⇌ alpha-maltotetraose + phosphate  (intracellular)
   Genes: MetaCyc_GJ8S_641_MONOMER or MetaCyc_GJ8S_1517_MONOMER

317. MNXR37145_i, EC 2.4.1.1
   alpha-maltotetraose + alpha-D-glucose 1-phosphate(2-) ⇌ glycogen + phosphate  (intracellular)
   Genes: MetaCyc_GJ8S_641_MONOMER or MetaCyc_GJ8S_1517_MONOMER

318. MNXR61973_i, EC 2.4.1.1
   limit dextrin + alpha-D-glucose 1-phosphate(2-) ⇌ glycogen + phosphate  (intracellular)
   Genes: MetaCyc_GJ8S_641_MONOMER or MetaCyc_GJ8S_1517_MONOMER

319. MNXR63884_i, EC 3.2.1.33
   H2O + limit dextrin ⇌ alpha-maltotetraose + a debranched limit dextrin  (intracellular)

320. MNXR37839_i, EC 2.4.1.1
   alpha-D-glucose 1-phosphate(2-) ⇌ a debranched limit dextrin + phosphate  (intracellular)
   Genes: MetaCyc_GJ8S_641_MONOMER or MetaCyc_GJ8S_1517_MONOMER

321. MNXR19762_i, EC 3.2.1.33
   beta-D-glucose + a debranched limit dextrin ⇌ a limit dextrin with short branches + H2O  (intracellular)

322. MNXR63669_i, EC 2.4.1.25
   limit dextrin ⇌ a limit dextrin with short branches  (intracellular)
   Genes: MetaCyc_GJ8S_309_MONOMER

323. MNXR14493_i, EC 3.2.1.107, 3.2.1.20, 3.2.1.22, 3.2.1.48, 3.2.1.84
   H2O + alpha-maltose ⇌ 2 alpha-D-glucose  (intracellular)
   Genes: MetaCyc_GJ8S_137_MONOMER

324. MNXR62020_i, EC 3.2.1.20
   H2O + alpha-D-glucose ⇌ alpha-D-glucose + alpha-D-glucose  (intracellular)
   Genes: MetaCyc_GJ8S_137_MONOMER

325. MNXR63885_i, EC 2.4.1.1
   phosphate + alpha-D-glucose ⇌ alpha-D-glucose 1-phosphate(2-) + alpha-D-glucose  (intracellular)
   Genes: MetaCyc_GJ8S_641_MONOMER or MetaCyc_GJ8S_1517_MONOMER

326. MNXR37313_i
   beta-D-glucose 1-phosphate(2-) ⇌ alpha-D-glucose 1-phosphate(2-)  (intracellular)

327. MNXR37560_i, EC 2.4.1.1
   a linear malto-oligosaccharide + phosphate ⇌ a linear malto-oligosaccharide + alpha-D-glucose 1-phosphate(2-)  (intracellular)
   Genes: MetaCyc_GJ8S_641_MONOMER or MetaCyc_GJ8S_1517_MONOMER

328. 1,4-alpha-D-Glucan:orthophosphate alpha-D-glucosyltransferase, EC 2.4.1.1
   linear maltodextrin + phosphate ⇌ linear maltodextrin + alpha-D-glucose 1-phosphate(2-)  (intracellular)
   Genes: MetaCyc_GJ8S_641_MONOMER or MetaCyc_GJ8S_1517_MONOMER

329. MNXR37629_i, EC 2.4.1.1
   a long-linear glucan + phosphate ⇌ a long-linear glucan + alpha-D-glucose 1-phosphate(2-)  (intracellular)
   Genes: MetaCyc_GJ8S_641_MONOMER or MetaCyc_GJ8S_1517_MONOMER

330. MNXR24841_i, EC 3.2.1.93
   H2O + alpha,alpha-trehalose 6-phosphate(2-) ⇌ beta-D-glucose + beta-D-glucose 6-phosphate(2-)  (intracellular)
   Genes: MetaCyc_GJ8S_309_MONOMER or MetaCyc_GJ8S_2180_MONOMER

331. MNXR63976_i, EC 3.2.1.86
   H2O + methyl β-D-glucoside 6-phosphate ⇌ methanol + beta-D-glucose 6-phosphate(2-)  (intracellular)
   Genes: MetaCyc_GJ8S_465_MONOMER

332. methanol:hydrogen-peroxide oxidoreductase, EC 1.11.1.21, 1.11.1.6, 1.11.1.7
   2 H2O + formaldehyde ⇌ methanol + hydrogen peroxide  (intracellular)
   Genes: LVIS_0906

333. MNXR21524_i, EC 3.2.1.22
   stachyose + H2O ⇌ alpha-D-galactose + raffinose  (intracellular)
   Genes: MetaCyc_GJ8S_1758_MONOMER

334. MNXR62547_i, EC 3.2.1.22
   A + alpha-D-galactose ⇌ H2O + alpha-D-galactoside  (intracellular)
   Genes: MetaCyc_GJ8S_1758_MONOMER

335. MNXR6513_i, EC 3.2.1.-, 3.2.1.22
   H2O + raffinose ⇌ sucrose + alpha-D-galactose  (intracellular)
   Genes: MetaCyc_GJ8S_1758_MONOMER

336. MNXR20373_i, EC 2.7.1.6
   H(+) + alpha-D-galactose 1-phosphate(2-) + ADP ⇌ ATP + alpha-D-galactose  (intracellular)
   Genes: MetaCyc_GJ8S_1904_MONOMER

337. MNXR8754_i, EC 5.1.3.3, 5.1.3.-
   beta-D-galactose ⇌ alpha-D-galactose  (intracellular)
   Genes: MetaCyc_GJ8S_1908_MONOMER

338. MNXR22116_i, EC 3.2.1.23
   H2O + XXLG xyloglucan oligosaccharide ⇌ beta-D-galactose + XXXG xyloglucan oligosaccharide  (intracellular)
   Genes: MetaCyc_GJ8S_465_MONOMER or MetaCyc_GJ8S_2258_MONOMER or MetaCyc_GJ8S_2259_MONOMER

339. MNXR22117_i, EC 3.2.1.23
   H2O + XLXG xyloglucan oligosaccharide ⇌ beta-D-galactose + XXXG xyloglucan oligosaccharide  (intracellular)
   Genes: MetaCyc_GJ8S_465_MONOMER or MetaCyc_GJ8S_2258_MONOMER or MetaCyc_GJ8S_2259_MONOMER

340. MNXR22118_i, EC 3.2.1.23
   2 H2O + XLLG xyloglucan oligosaccharide ⇌ 2 beta-D-galactose + XXXG xyloglucan oligosaccharide  (intracellular)
   Genes: MetaCyc_GJ8S_465_MONOMER or MetaCyc_GJ8S_2258_MONOMER or MetaCyc_GJ8S_2259_MONOMER

341. MNXR19386_i, EC 2.3.1.180
   CoA + CO(2) + an acetoacetyl-[acp] ⇌ acetyl-CoA(4-) + a malonyl-[acp]  (intracellular)
   Genes: MetaCyc_GJ8S_931_MONOMER

342. MNXR37880_i, EC 2.3.1.41
   CO(2) + a 3-oxo-hexanoyl-[acp] + holo-[acyl-carrier protein] ⇌ a butyryl-[acp] + a malonyl-[acp]  (intracellular)

343. MNXR64033_i, EC 2.3.1.41
   a cis-delta7-C26:1-[acp] + a malonyl-[acp] ⇌ a cis-delta9-3-oxo-C28:1-[acp] + CO(2) + holo-[acyl-carrier protein]  (intracellular)

344. MNXR62017_i, EC 2.3.1.39
   H(+) + holo-[acyl-carrier protein] + malonyl-CoA ⇌ CoA + a malonyl-[acp]  (intracellular)
   Genes: MetaCyc_GJ8S_933_MONOMER

345. MNXR37931_i
   a cis-Δ3-decenoyl-[acp] + a malonyl-[acp] ⇌ a 3-oxo-cis-Δ5-dodecenoyl-[acp] + CO(2) + holo-[acyl-carrier protein]  (intracellular)
   Genes: MetaCyc_GJ8S_931_MONOMER

346. MNXR55224_i, EC 2.5.1.74
   H(+) + 1,4-dihydroxy-2-naphthoate + all-trans-Octaprenyl diphosphate ⇌ diphosphate(3-) + CO(2) + 2-demethylmenaquinol-8  (intracellular)
   Genes: MetaCyc_GJ8S_1637_MONOMER or MetaCyc_GJ8S_2278_MONOMER

347. R03758, EC 1.1.1.103
   2 H(+) + L-2-amino-3-oxobutanoate ⇌ ammonioacetone + CO(2)  (intracellular)

348. MNXR24112_i, EC 1.2.4.1
   H(+) + pyruvate + a [pyruvate dehydrogenase E2 protein] N6-lipoyl-L-lysine ⇌ CO(2) + a [pyruvate dehydrogenase E2 protein] N6-S-acetyldihydrolipoyl-L-lysine  (intracellular)

349. MNXR62612_i
   Thiamine diphosphate + a [pyruvate dehydrogenase E2 protein] N6-S-acetyldihydrolipoyl-L-lysine ⇌ a [pyruvate dehydrogenase E2 protein] N6-lipoyl-L-lysine + 2-Hydroxyethyl-ThPP  (intracellular)

350. 2-Acetolactate pyruvate-lyase (carboxylating), EC 2.2.1.6
   pyruvate + 2-Hydroxyethyl-ThPP ⇌ H(+) + 2-acetyllactate + Thiamine diphosphate  (intracellular)
   Genes: LVIS_0491

351. MNXR57101_i, EC 2.7.6.2
   H(+) + AMP + Thiamine diphosphate ⇌ ATP + thiamine(1+)  (intracellular)
   Genes: MetaCyc_GJ8S_959_MONOMER

352. R09094
   H(+) + formate ⇌ CO(2) + H2  (intracellular)

353. MNXR63796_i, EC 2.3.1.41
   H(+) + a dodecanoyl-[acp] + malonyl-CoA ⇌ CoA + CO(2) + a 3-oxo-myristoyl-[acp]  (intracellular)
   Genes: MetaCyc_GJ8S_935_MONOMER

354. MNXR19259_i, EC 1.2.3.13
   2 H(+) + 3-(4-hydroxyphenyl)pyruvate + dioxygen ⇌ CO(2) + H2O + 4-hydroxyphenylacetate  (intracellular)

355. pyruvate carboxy-lyase (acetaldehyde-forming), EC 4.1.1.1, 4.1.1.7, 4.1.1.72, 4.1.1.74, 4.1.1.82
   H(+) + pyruvate ⇌ CO(2) + acetaldehyde  (intracellular)
   Genes: MetaCyc_GJ8S_967_MONOMER

356. fluoroacetaldehyde:L-threonine aldehydetransferase, EC 2.2.1.8
   4-fluoro-L-threonine zwitterion + acetaldehyde ⇌ L-threonine zwitterion + fluoroacetaldehyde  (intracellular)

357. MNXR63891_i, EC 4.1.2.5
   2-amino-3-hydroxybutanoic acid ⇌ glycine + acetaldehyde  (intracellular)
   Genes: MetaCyc_GJ8S_1287_MONOMER

358. MNXR62271_i, EC 1.1.5.5
   ethanol + L-glutamine residue ⇌ an ubiquinol + acetaldehyde  (intracellular)
   Genes: MetaCyc_GJ8S_119_MONOMER or MetaCyc_GJ8S_254_MONOMER or MetaCyc_GJ8S_1019_MONOMER

359. MNXR63900_i, EC 1.1.5.3
   L-glutamine residue + sn-glycerol 3-phosphate(2-) ⇌ an ubiquinol + glycerone phosphate  (intracellular)
   Genes: MetaCyc_GJ8S_643_MONOMER

360. MNXR63906_i, EC 1.10.3.-
   4 H(+) + 2 H2O + 2 L-glutamine residue ⇌ 4 H(+) + 2 an ubiquinol + dioxygen  (intracellular)
   Genes: MetaCyc_GJ8S_1642_MONOMER

361. MNXR62587_i, EC 1.10.3.10, 1.10.3.11
   5 H(+) + 2 H2O + 2 L-glutamine residue ⇌ 5 H(+) + 2 an ubiquinol + dioxygen  (intracellular)
   Genes: MetaCyc_GJ8S_1642_MONOMER

362. MNXR63948_i, EC 1.3.5.2, 1.3.99.11
   (S)-dihydroorotate + L-glutamine residue ⇌ an ubiquinol + orotate  (intracellular)

363. MNXR64189_i, EC 1.3.5.1
   succinate(2-) + L-glutamine residue ⇌ an ubiquinol + fumarate(2-)  (intracellular)

364. MNXR52112_i, EC 1.3.5.4
   succinate(2-) + a menaquinone ⇌ a menaquinol + fumarate(2-)  (intracellular)

365. MNXR52452_i, EC 1.1.5.4
   a menaquinol + oxaloacetate ⇌ a menaquinone + (S)-malate  (intracellular)

366. MNXR37177_i, EC 1.1.5.4
   a quinone + (S)-malate ⇌ a quinol + oxaloacetate  (intracellular)
   Genes: MetaCyc_GJ8S_1406_MONOMER or MetaCyc_GJ8S_2203_MONOMER

367. MNXR6776_i, EC 4.1.1.31
   oxaloacetate + phosphate ⇌ bicarbonate + phosphoenolpyruvate  (intracellular)

368. R07641, EC 6.3.4.16, 6.3.5.5
   2 H(+) + carbamoyl phosphate(2-) + 2 ADP + phosphate ⇌ NH4(+) + 2 ATP + bicarbonate  (intracellular)
   Genes: MetaCyc_GJ8S_829_MONOMER or MetaCyc_GJ8S_830_MONOMER

369. MNXR20175_i, EC 6.3.4.14
   H(+) + a carboxylated-biotinylated [BCCP dimer] + ADP + phosphate ⇌ ATP + bicarbonate + a biotinylated [BCCP dimer]  (intracellular)
   Genes: MetaCyc_GJ8S_928_MONOMER

370. MNXR61852_i, EC 6.4.1.2
   H(+) + ADP + phosphate + malonyl-CoA ⇌ acetyl-CoA(4-) + ATP + bicarbonate  (intracellular)
   Genes: MetaCyc_GJ8S_926_MONOMER or MetaCyc_GJ8S_927_MONOMER

371. MNXR63875_i, EC 6.4.1.2
   a biotinylated [BCCP dimer] + malonyl-CoA ⇌ a carboxylated-biotinylated [BCCP dimer] + acetyl-CoA(4-)  (intracellular)
   Genes: MetaCyc_GJ8S_926_MONOMER or MetaCyc_GJ8S_927_MONOMER

372. MNXR22800_i
   2 a biotinylated [BCCP monomer] ⇌ a biotinylated [BCCP dimer]  (intracellular)

373. MNXR24226_i
   H(+) + NH4(+) ⇌ NH4(+)  (intracellular)

374. MNXR21397_i, EC 6.3.1.-
   H(+) + diphosphate(3-) + N-acetylmuramoyl-L-alanyl-D-isoglutaminyl-N-(β-D-asparaginyl)-L-lysyl-D-alanyl-D-alanine-diphosphoundecaprenyl-N-acetylglucosamine + AMP ⇌ N-acetylmuramoyl-L-alanyl-D-isoglutaminyl-N-(β-D-asparatyl)-L-lysyl-D-alanyl-D-alanine-diphosphoundecaprenyl-N-acetylglucosamine + NH4(+) + ATP  (intracellular)
   Genes: MetaCyc_GJ8S_1501_MONOMER

375. MNXR21401_i, EC 6.3.1.12
   H(+) + N-acetylmuramoyl-L-alanyl-D-isoglutaminyl-N-(β-D-asparatyl)-L-lysyl-D-alanyl-D-alanine-diphosphoundecaprenyl-N-acetylglucosamine + ADP + phosphate ⇌ ATP + undecaprenyldiphospho-N-acetyl-(N-acetylglucosaminyl)muramoyl-L-alanyl-D-isoglutaminyl-L-lysyl-D-alanyl-D-alanine + D-aspartate(1-)  (intracellular)
   Genes: MetaCyc_GJ8S_1500_MONOMER

376. MNXR21403_i, EC 6.3.1.12
   H(+) + N-acetylmuramoyl-L-alanyl-D-isoglutaminyl-N-(β-D-asparatyl)-L-lysyl-D-alanine-diphosphoundecaprenyl-N-acetylglucosamine + ADP + phosphate ⇌ N-acetylmuramoyl-L-alanyl-D-isoglutaminyl-L-lysyl-D-alanyl-diphosphoundecaprenyl-N-acetylglucosamine + ATP + D-aspartate(1-)  (intracellular)

377. MNXR21404_i
   H(+) + N-acetylmuramoyl-L-alanyl-D-glutamyl-L-lysyl-D-alanine-diphosphoundecaprenyl-N-acetylglucosamine + NH4(+) ⇌ H(+) + N-acetylmuramoyl-L-alanyl-D-isoglutaminyl-L-lysyl-D-alanyl-diphosphoundecaprenyl-N-acetylglucosamine + H2O  (intracellular)

378. MNXR21398_i
   H(+) + H2O + undecaprenyldiphospho-N-acetyl-(N-acetylglucosaminyl)muramoyl-L-alanyl-D-isoglutaminyl-L-lysyl-D-alanyl-D-alanine ⇌ H(+) + undecaprenyldiphosphonato-N-acetyl-(N-acetylglucosaminyl)muramoyl-L-alanyl-gamma-D-glutamyl-L-lysyl-D-alanyl-D-alanine + NH4(+)  (intracellular)

379. MNXR37249_i, EC 3.5.4.8
   H2O + 4-aminoimidazole ⇌ 2 H(+) + NH4(+) + 4-imidazolone  (intracellular)

380. MNXR37275_i, EC 3.5.2.-
   H(+) + H2O + 4-imidazolone ⇌ N-formimidoylglycine zwitterion  (intracellular)

381. MNXR21402_i
   N-acetylmuramoyl-L-alanyl-D-isoglutaminyl-N-(β-D-asparatyl)-L-lysyl-D-alanine-diphosphoundecaprenyl-N-acetylglucosamine + NH4(+) ⇌ N-acetylmuramoyl-L-alanyl-D-isoglutaminyl-N-(β-D-asparaginyl)-L-lysyl-D-alanine-diphosphoundecaprenyl-N-acetylglucosamine + H2O  (intracellular)

382. MNXR62355_i, EC 2.4.1.129
   H(+) + a peptidoglycan dimer (tetrapeptide) + Undecaprenyl diphosphate ⇌ 2 N-acetylmuramoyl-L-alanyl-D-isoglutaminyl-N-(β-D-asparaginyl)-L-lysyl-D-alanine-diphosphoundecaprenyl-N-acetylglucosamine  (intracellular)

383. MNXR61525_i, EC 2.4.1.129
   undecaprenyldiphosphonato-N-acetyl-(N-acetylglucosaminyl)muramoyl-L-alanyl-gamma-D-glutamyl-L-lysyl-D-alanyl-D-alanine + peptidoglycan ⇌ peptidoglycan + Undecaprenyl diphosphate  (intracellular)
   Genes: MetaCyc_GJ8S_851_MONOMER

384. MNXR61699_i, EC 3.2.1.17
   H2O + peptidoglycan ⇌ N-acetyl-D-glucosamine + a peptidoglycan with cleaved N-acetyl-glucosamine  (intracellular)
   Genes: MetaCyc_GJ8S_690_MONOMER or MetaCyc_GJ8S_1087_MONOMER

385. MNXR61806_i, EC 3.4.24.32, 3.5.1.28
   H2O + peptidoglycan ⇌ N-acetylmuramate + a peptide  (intracellular)
   Genes: MetaCyc_GJ8S_366_MONOMER or MetaCyc_GJ8S_732_MONOMER or MetaCyc_GJ8S_884_MONOMER or MetaCyc_GJ8S_1496_MONOMER or MetaCyc_GJ8S_1883_MONOMER

386. MNXR61807_i, EC 3.4.24.-, 3.4.24.55, 3.4.24.76, 3.4.24.77
   H2O + protein polypeptide chain ⇌ a peptide  (intracellular)
   Genes: MetaCyc_GJ8S_233_MONOMER or MetaCyc_GJ8S_239_MONOMER

387. MNXR61783_i, EC 3.4.21.83, 3.4.24.16, 3.4.24.70
   oligopeptide ⇌ a peptide  (intracellular)
   Genes: MetaCyc_GJ8S_233_MONOMER or MetaCyc_GJ8S_239_MONOMER

388. MNXR61742_i, EC 3.4.11.15, 3.4.11.20, 3.4.11.21, 3.4.11.3, 3.4.11.6, 3.4.18.1, 3.4.21.-, 3.4.21.1, 3.4.21.10, 3.4.21.100, 3.4.21.102, 3.4.21.103, 3.4.21.106, 3.4.21.107, 3.4.21.108, 3.4.21.109, 3.4.21.112, 3.4.21.117, 3.4.21.118, 3.4.21.12, 3.4.21.19, 3.4.21.2, 3.4.21.20, 3.4.21.25, 3.4.21.26, 3.4.21.3, 3.4.21.34, 3.4.21.35, 3.4.21.36, 3.4.21.37, 3.4.21.39, 3.4.21.4, 3.4.21.48, 3.4.21.49, 3.4.21.50, 3.4.21.53, 3.4.21.57, 3.4.21.59, 3.4.21.61, 3.4.21.62, 3.4.21.63, 3.4.21.64, 3.4.21.65, 3.4.21.66, 3.4.21.67, 3.4.21.70, 3.4.21.71, 3.4.21.76, 3.4.21.78, 3.4.21.79, 3.4.21.80, 3.4.21.81, 3.4.21.82, 3.4.21.90, 3.4.21.91, 3.4.21.92, 3.4.21.93, 3.4.21.94, 3.4.21.96, 3.4.21.97, 3.4.21.99, 3.4.22.1, 3.4.22.10, 3.4.22.15, 3.4.22.16, 3.4.22.2, 3.4.22.25, 3.4.22.27, 3.4.22.3, 3.4.22.30, 3.4.22.31, 3.4.22.32, 3.4.22.33, 3.4.22.34, 3.4.22.35, 3.4.22.37, 3.4.22.38, 3.4.22.39, 3.4.22.41, 3.4.22.42, 3.4.22.43, 3.4.22.44, 3.4.22.46, 3.4.22.47, 3.4.22.48, 3.4.22.50, 3.4.22.51, 3.4.22.52, 3.4.22.6, 3.4.22.67, 3.4.22.7, 3.4.22.8, 3.4.23.1, 3.4.23.12, 3.4.23.16, 3.4.23.18, 3.4.23.19, 3.4.23.2, 3.4.23.20, 3.4.23.21, 3.4.23.22, 3.4.23.23, 3.4.23.24, 3.4.23.25, 3.4.23.26, 3.4.23.28, 3.4.23.29, 3.4.23.3, 3.4.23.30, 3.4.23.31, 3.4.23.32, 3.4.23.34, 3.4.23.40, 3.4.23.41, 3.4.23.42, 3.4.23.44, 3.4.23.47, 3.4.23.49, 3.4.23.5, 3.4.24.1, 3.4.24.11, 3.4.24.12, 3.4.24.15, 3.4.24.17, 3.4.24.18, 3.4.24.20, 3.4.24.21, 3.4.24.22, 3.4.24.23, 3.4.24.24, 3.4.24.25, 3.4.24.26, 3.4.24.27, 3.4.24.28, 3.4.24.29, 3.4.24.30, 3.4.24.31, 3.4.24.33, 3.4.24.34, 3.4.24.35, 3.4.24.36, 3.4.24.37, 3.4.24.38, 3.4.24.39, 3.4.24.40, 3.4.24.41, 3.4.24.42, 3.4.24.43, 3.4.24.44, 3.4.24.45, 3.4.24.46, 3.4.24.47, 3.4.24.48, 3.4.24.49, 3.4.24.50, 3.4.24.51, 3.4.24.52, 3.4.24.53, 3.4.24.54, 3.4.24.6, 3.4.24.60, 3.4.24.61, 3.4.24.62, 3.4.24.63, 3.4.24.65, 3.4.24.66, 3.4.24.67, 3.4.24.69, 3.4.24.72, 3.4.24.73, 3.4.24.74, 3.4.24.78, 3.4.24.81, 3.4.24.83, 3.4.24.85, 3.4.25.1, 5.3.4.1
   protein polypeptide chain ⇌ a peptide  (intracellular)
   Genes: MetaCyc_GJ8S_233_MONOMER or MetaCyc_GJ8S_239_MONOMER or MetaCyc_GJ8S_998_MONOMER or MetaCyc_GJ8S_654_MONOMER or MetaCyc_GJ8S_1891_MONOMER

389. MNXR61747_i, EC 3.4.11.5
   L-proline + a peptide ⇌ a L-prolyl peptide + H2O  (intracellular)
   Genes: MetaCyc_GJ8S_1783_MONOMER

390. MNXR61739_i, EC 3.4.11.1, 3.4.11.14, 3.4.11.16, 3.4.11.9, 3.4.16.5, 3.4.17.1, 3.4.17.18, 3.4.17.19
   H2O + a peptide ⇌ an L-amino acid + a peptide  (intracellular)
   Genes: MetaCyc_GJ8S_572_MONOMER or MetaCyc_GJ8S_982_MONOMER or MetaCyc_GJ8S_1756_MONOMER

391. MNXR61741_i, EC 3.4.11.-, 3.4.11.13, 3.4.11.22, 3.4.11.23
   H2O + protein polypeptide chain ⇌ an L-amino acid + a peptide  (intracellular)
   Genes: MetaCyc_GJ8S_572_MONOMER or MetaCyc_GJ8S_982_MONOMER or MetaCyc_GJ8S_1756_MONOMER

392. MNXR36924_i, EC 3.4.13.21
   an L-amino acid + L-aspartate(1-) ⇌ a dipetide with aspartate at N-terminal + H2O  (intracellular)
   Genes: MetaCyc_GJ8S_263_MONOMER or MetaCyc_GJ8S_900_MONOMER or MetaCyc_GJ8S_1055_MONOMER or MetaCyc_GJ8S_1503_MONOMER or MetaCyc_GJ8S_1557_MONOMER or MetaCyc_GJ8S_1754_MONOMER

393. MNXR36926_i, EC 3.4.13.9
   L-proline + an L-amino acid ⇌ a dipeptide with proline at carboxy terminal + H2O  (intracellular)
   Genes: MetaCyc_GJ8S_1204_MONOMER

394. MNXR61746_i, EC 3.4.11.4
   H2O + tripeptide ⇌ an L-amino acid + dipeptide  (intracellular)
   Genes: MetaCyc_GJ8S_761_MONOMER

395. MNXR61754_i, EC 3.4.14.11
   H2O + protein polypeptide chain ⇌ a peptide + dipeptide  (intracellular)
   Genes: MetaCyc_GJ8S_1782_MONOMER

396. MNXR49443_i
   dipeptide ⇌ a small peptide  (intracellular)
   Genes: MetaCyc_GJ8S_2137_MONOMER

397. MNXR61752_i, EC 3.4.14.1
   dipeptide ⇌ a peptide  (intracellular)
   Genes: MetaCyc_GJ8S_2137_MONOMER

398. MNXR61786_i, EC 3.4.21.89
   H2O + a peptide with a leader sequence ⇌ a leader sequence + a peptide  (intracellular)
   Genes: MetaCyc_GJ8S_282_MONOMER or MetaCyc_GJ8S_2298_MONOMER

399. MNXR61856_i, EC 3.4.19.1
   2 H(+) + an N-acylated amino acid + a peptide ⇌ an N-acylated peptide + H2O  (intracellular)
   Genes: MetaCyc_GJ8S_2137_MONOMER

400. MNXR61744_i, EC 3.4.11.18
   H2O + a protein with N-terminal methionine ⇌ L-methionine zwitterion + a peptide  (intracellular)
   Genes: MetaCyc_GJ8S_1919_MONOMER or MetaCyc_GJ8S_2007_MONOMER

401. MNXR63596_i, EC 1.8.4.11
   thioredoxin + a protein-L-methionine-(S)-S-oxide ⇌ thioredoxin disulfide + H2O + L-methionine zwitterion  (intracellular)
   Genes: MetaCyc_GJ8S_737_MONOMER or MetaCyc_GJ8S_810_MONOMER

402. MNXR61474_i, EC 1.8.4.12
   thioredoxin + a protein-L-methionine-(R)-S-oxide ⇌ thioredoxin disulfide + H2O + L-methionine zwitterion  (intracellular)
   Genes: MetaCyc_GJ8S_737_MONOMER or MetaCyc_GJ8S_810_MONOMER

403. MNXR64198_i
   thioredoxin ⇌ thioredoxin disulfide + 2 e(-)  (intracellular)

404. 2'-Deoxyribonucleoside diphosphate:oxidized-thioredoxin 2'-oxidoreductase, EC 1.17.4.1
   thioredoxin + ribonucleoside diphosphate ⇌ thioredoxin disulfide + H2O + 2'-deoxyribonucleoside diphosphate  (intracellular)
   Genes: MetaCyc_GJ8S_1898_MONOMER or MetaCyc_GJ8S_595_MONOMER or MetaCyc_GJ8S_596_MONOMER

405. MNXR61767_i, EC 3.4.19.3, 3.4.19.6
   H2O + a 5-oxoprolyl-peptide ⇌ a peptide + 5-oxo-L-prolinate  (intracellular)
   Genes: MetaCyc_GJ8S_1994_MONOMER

406. MNXR63920_i, EC 2.4.1.129
   H(+) + a peptidoglycan dimer (meso-diaminopimelate containing) + Undecaprenyl diphosphate ⇌ 2 N-acetylmuramoyl-L-alanyl-D-glutamyl-meso-2,6-diaminopimelyl-D-alanyl-D-alanine-diphosphoundecaprenyl-N-acetylglucosamine  (intracellular)
   Genes: MetaCyc_GJ8S_1452_MONOMER

407. MNXR62278_i, EC 3.4.16.4
   H(+) + a peptidoglycan with D,D cross-link (S. aureus) + 4 D-alanine zwitterion + Undecaprenyl diphosphate ⇌ 2 a peptidoglycan dimer (S. aureus) + 3 H2O  (intracellular)
   Genes: MetaCyc_GJ8S_12_MONOMER or MetaCyc_GJ8S_271_MONOMER or MetaCyc_GJ8S_368_MONOMER or MetaCyc_GJ8S_1825_MONOMER or MetaCyc_GJ8S_1826_MONOMER or MetaCyc_GJ8S_2055_MONOMER

408. MNXR62348_i, EC 3.4.16.4
   a peptidoglycan dimer (meso-diaminopimelate containing) + 2 H2O ⇌ a peptidoglycan with D,D cross-links (meso-diaminopimelate containing) + 2 D-alanine zwitterion + Undecaprenyl diphosphate  (intracellular)
   Genes: MetaCyc_GJ8S_12_MONOMER or MetaCyc_GJ8S_271_MONOMER or MetaCyc_GJ8S_368_MONOMER or MetaCyc_GJ8S_1825_MONOMER or MetaCyc_GJ8S_1826_MONOMER or MetaCyc_GJ8S_2055_MONOMER

409. MNXR62358_i, EC 3.4.16.4
   H(+) + a peptidoglycan with D,D cross-link (E. faecium) + 4 D-alanine zwitterion + Undecaprenyl diphosphate ⇌ 2 a peptidoglycan dimer (E. faeciums) + 3 H2O  (intracellular)
   Genes: MetaCyc_GJ8S_12_MONOMER or MetaCyc_GJ8S_271_MONOMER or MetaCyc_GJ8S_368_MONOMER or MetaCyc_GJ8S_1825_MONOMER or MetaCyc_GJ8S_1826_MONOMER or MetaCyc_GJ8S_2055_MONOMER

410. MNXR62357_i, EC 2.4.1.129
   H(+) + a peptidoglycan dimer (E. faeciums) + Undecaprenyl diphosphate ⇌ 2 N-acetylmuramoyl-L-alanyl-D-isoglutaminyl-N-(β-D-asparaginyl)-L-lysyl-D-alanyl-D-alanine-diphosphoundecaprenyl-N-acetylglucosamine  (intracellular)

411. MNXR19851_i, EC 3.4.16.4
   D-alanine zwitterion + a N-acetylglucosamine--N-acetylmuramyl-(tetrapeptide) pyrophosphoryl-undecaprenol ⇌ a lipid II + H2O  (intracellular)
   Genes: MetaCyc_GJ8S_12_MONOMER or MetaCyc_GJ8S_271_MONOMER or MetaCyc_GJ8S_368_MONOMER or MetaCyc_GJ8S_1825_MONOMER or MetaCyc_GJ8S_1826_MONOMER or MetaCyc_GJ8S_2055_MONOMER

412. MNXR35070_i, EC 3.4.17.14
   D-alanine zwitterion + UDP-N-acetylmuramoyl-L-alanyl-γ-D-glutamyl-L-lysyl-D-alanine ⇌ UDP-N-acetylmuramoyl-L-alanyl-gamma-D-glutamyl-L-lysyl-D-alanyl-D-alanine(3-) + H2O  (intracellular)
   Genes: MetaCyc_GJ8S_12_MONOMER or MetaCyc_GJ8S_271_MONOMER or MetaCyc_GJ8S_368_MONOMER or MetaCyc_GJ8S_1825_MONOMER or MetaCyc_GJ8S_1826_MONOMER or MetaCyc_GJ8S_2055_MONOMER

413. MNXR26369_i, EC 6.3.2.10
   H(+) + UDP-N-acetylmuramoyl-L-alanyl-gamma-D-glutamyl-L-lysyl-D-alanyl-D-alanine(3-) + ADP + phosphate ⇌ ATP + D-alanyl-D-alanine + UDP-N-acetylmuramoyl-L-alanyl-D-gamma-glutamyl-L-lysine(3-)  (intracellular)
   Genes: MetaCyc_GJ8S_503_MONOMER

414. MNXR36198_i, EC 2.7.8.13
   UDP-N-acetylmuramoyl-L-alanyl-gamma-D-glutamyl-L-lysyl-D-alanyl-D-alanine(3-) + ditrans,octacis-undecaprenyl phosphate ⇌ undecaprenyldiphosphonato-N-acetylmuramoyl-L-alanyl-D-gamma-glutamyl-L-lysyl-D-alanyl-D-alanine + UMP(2-)  (intracellular)
   Genes: MetaCyc_GJ8S_1451_MONOMER